Chorismate Biosynthesis (PW411024)

Organism: Weissella cibaria KACC 11862
Category: Metabolic
Propagated by homology from PW000816

Summary:
Chorismate is an intermediate in tyrosine, phenylalanine and tryptophan synthesis and a precursor for folic acid, ubiquinone, enterochelin and menaquinone. Three enzymes catalyze the first step in chorismate biosynthesis. Synthesis may be reduced by feedback inhibition of tyrosine, phenylalanine and tryptophan to the enzymes. The biosynthesis of chorismate starts with D-Erythrose-4-phosphate getting transformed into 3-deoxy-D-arabino-heptulosonate-7-phosphate through a phospho-2-dehydro-3-deoxyheptonate aldolase. This is followed by a 3-dehydroquinate synthase converting the 3-deoxy-D-arabino-heptulosonate-7-phosphate into a 3-dehydroquinate which in turn is conveted to 3-dehydroshikimate through a 3-dehydroquinate dehydratase. At this point 3-dehydroshikimate can be turned into Shikimic acid through 2 different reactions involving Quinate/shikimate dehydrogenase and shikimate dehydrogenase 2. Shikimic acid is phosphorylated by Shikimate kinase 2 into shikimate 3-phosphate. Shikimate 3- phophate and a phosphoenolpyruvic acid are then joined through a 3-phosphoshikimate 1-carboxyvinyltransferase to produce a 5-enoylpyruvyl-shikimate 3-phosphate while releasing a phosphate. This in turn produces our final product Chorismate through a chorismate synthase.